# Cardiolipin Biosynthesis CL(20:4(5Z,8Z,11Z,14Z)/20:5(5Z,8Z,11Z,14Z,17Z)/16:1(9Z)/20:2(11Z,14Z)) (SMP0251921)

Organism: Homo sapiens
Category: Metabolite Pathway / Metabolic

## Reactions among these elements
1. Dihydroxyacetone phosphate + NADH => Glycerol 3-phosphate + NAD; catalysed by Glycerol-3-phosphate dehydrogenase [NAD(+)], cytoplasmic (GPD1)
2. CDP-DG(20:4(5Z,8Z,11Z,14Z)/20:5(5Z,8Z,11Z,14Z,17Z)) + Glycerol 3-phosphate => PGP(20:4(5Z,8Z,11Z,14Z)/20:5(5Z,8Z,11Z,14Z,17Z)) + Cytidine monophosphate; catalysed by CDP-diacylglycerol--glycerol-3-phosphate 3-phosphatidyltransferase, mitochondrial
3. Arachidonyl-CoA + Glycerol 3-phosphate => Coenzyme A + LysoPA(20:4(5Z,8Z,11Z,14Z)/0:0); catalysed by Glycerol-3-phosphate acyltransferase (GPAM)
4. LysoPA(20:4(5Z,8Z,11Z,14Z)/0:0) + Eicosapentaenoyl-CoA => Coenzyme A + PA(20:4(5Z,8Z,11Z,14Z)/20:5(5Z,8Z,11Z,14Z,17Z)); catalysed by 1-Acyl-sn-glycerol-3-phosphate acyltransferase epsilon

## Proteins
Glycerol-3-phosphate dehydrogenase [NAD(+)], cytoplasmic (GPD1, P21695); 1-Acyl-sn-glycerol-3-phosphate acyltransferase epsilon (AGPAT5, Q9NUQ2); Phosphatidate cytidylyltransferase 2 (CDS2, O95674); CDP-diacylglycerol--glycerol-3-phosphate 3-phosphatidyltransferase, mitochondrial (PGS1, Q32NB8); Phosphatidylglycerophosphatase and protein-tyrosine phosphatase 1 (PTPMT1, Q8WUK0); Cardiolipin synthase (CRLS1, Q9UJA2); Glycerol-3-phosphate acyltransferase

## Genes in the diagram
GPAM

## Metabolites
Arachidonyl-CoA; CDP-DG(20:4(5Z,8Z,11Z,14Z)/20:5(5Z,8Z,11Z,14Z,17Z)); Coenzyme A; Cytidine monophosphate; Cytidine triphosphate; Dihydroxyacetone phosphate; Eicosapentaenoyl-CoA; Glycerol 3-phosphate; Hydrogen Ion; LysoPA(20:4(5Z,8Z,11Z,14Z)/0:0); NAD; NADH; PA(20:4(5Z,8Z,11Z,14Z)/20:5(5Z,8Z,11Z,14Z,17Z)); PG(16:0/16:0); PGP(20:4(5Z,8Z,11Z,14Z)/20:5(5Z,8Z,11Z,14Z,17Z)); Phosphate; Pyrophosphate; Water

## Summary
Cardiolipin (CL) is an important component of the inner mitochondrial membrane where it constitutes about 20% of the total lipid composition. It is essential for the optimal function of numerous enzymes that are involved in mitochondrial energy metabolism (Wikipedia). Cardiolipin biosynthesis occurs mainly in the mitochondria, but there also exists an alternative synthesis route for CDP-diacylglycerol that takes place in the endoplasmic reticulum. This second route may supplement this pathway. All membrane-localized enzymes are coloured dark green in the image. First, dihydroxyacetone phosphate (or glycerone phosphate) from glycolysis is used by the cytosolic enzyme glycerol-3-phosphate dehydrogenase [NAD(+)] to synthesize sn-glycerol 3-phosphate. Second, the mitochondrial outer membrane enzyme glycerol-3-phosphate acyltransferase esterifies an acyl-group to the sn-1 position of sn-glycerol 3-phosphate to form 1-acyl-sn-glycerol 3-phosphate (lysophosphatidic acid or LPA). Third, the enzyme 1-acyl-sn-glycerol-3-phosphate acyltransferase converts LPA into phosphatidic acid (PA or 1,2-diacyl-sn-glycerol 3-phosphate) by esterifying an acyl-group to the sn-2 position of the glycerol backbone. PA is then transferred to the inner mitochondrial membrane to continue cardiolipin synthesis. Fourth, magnesium-dependent phosphatidate cytidylyltransferase catalyzes the conversion of PA into CDP-diacylglycerol. Fifth, CDP-diacylglycerol--glycerol-3-phosphate 3-phosphatidyltransferase synthesizes phosphatidylglycerophosphate (PGP). Sixth, phosphatidylglycerophosphatase and protein-tyrosine phosphatase dephosphorylates PGP to form phosphatidylglycerol (PG). Last, cardiolipin synthase catalyzes the synthesis of cardiolipin by transferring a phosphatidyl group from a second CDP-diacylglycerol to PG. It requires a divalent metal cation cofactor.

## References
PMID 16678169, PMID 21173190, PMID 22409430, PMID 16460752, PMID 24549054, PMID 7772607, PMID 14702039, PMID 17974005